Reactions with no subsystem in Lactiplantibacillus plantarum WCFS1 (part 2 of 2)
Subsystem of Lactobacillus plantarum WCFS1 (ModelSEED/ProjectNotebooks), a genome-scale metabolic model of Lactiplantibacillus plantarum WCFS1. It holds 295 reactions and 202 genes.

154. 7-methyl-3-hydroxy-octanoyl-ACP hydro-lyase, EC 4.2.1.0
   7-methyl-3-hydroxy-octanoyl-ACP <-> 7-methyl-trans-oct-2-enoyl-ACP + H2O  (cytosol)
   Genes: peg_1393 or peg_1386

155. 7-methyl-trans-oct-2-enoyl-ACP:NAD+ oxidoreductase (A-specific), EC 1.3.1.0
   7-methyl-trans-oct-2-enoyl-ACP + NADH + H+ -> NAD + 7-methyl-octanoyl-ACP  (cytosol)
   Genes: peg_1397

156. 7-methyl-octanoyl-ACP:malonyl-[acyl-carrier-protein] C-acyltransferase (decarboxylating), EC 2.3.1.0
   Malonyl-acyl-carrierprotein- + H+ + 7-methyl-octanoyl-ACP -> 9-methyl-3-oxo-decanoyl-ACP + ACP + CO2  (cytosol)
   Genes: peg_495 or peg_1387 or peg_1391

157. 9-methyl-3-oxo-decanoyl-ACP:NADP+ oxidoreductase, EC 1.1.1.0
   9-methyl-3-oxo-decanoyl-ACP + NADPH + H+ <-> 9-methyl-3-hydroxy-decanoyl-ACP + NADP  (cytosol)
   Genes: peg_1390

158. 9-methyl-3-hydroxy-decanoyl-ACP hydro-lyase, EC 4.2.1.0
   9-methyl-3-hydroxy-decanoyl-ACP <-> 9-methyl-trans-dec-2-enoyl-ACP + H2O  (cytosol)
   Genes: peg_1393 or peg_1386

159. 9-methyl-trans-dec-2-enoyl-ACP:NAD+ oxidoreductase (A-specific), EC 1.3.1.0
   9-methyl-trans-dec-2-enoyl-ACP + NADH + H+ -> 9-methyl-decanoyl-ACP + NAD  (cytosol)
   Genes: peg_1397

160. 9-methyl-decanoyl-ACP:malonyl-[acyl-carrier-protein] C-acyltransferase (decarboxylating), EC 2.3.1.0
   9-methyl-decanoyl-ACP + Malonyl-acyl-carrierprotein- + H+ -> 11-methyl-3-oxo-dodecanoyl-ACP + ACP + CO2  (cytosol)
   Genes: peg_495 or peg_1387 or peg_1391

161. 11-methyl-3-oxo-dodecanoyl-ACP:NADP+ oxidoreductase, EC 1.1.1.0
   11-methyl-3-oxo-dodecanoyl-ACP + NADPH + H+ <-> NADP + 11-methyl-3-hydroxy-dodecanoyl-ACP  (cytosol)
   Genes: peg_1390

162. 11-methyl-3-hydroxy-dodecanoyl-ACP hydro-lyase, EC 4.2.1.0
   11-methyl-3-hydroxy-dodecanoyl-ACP <-> 11-methyl-trans-dodec-2-enoyl-ACP + H2O  (cytosol)
   Genes: peg_1393 or peg_1386

163. 11-methyl-trans-dodec-2-enoyl-ACP:NAD+ oxidoreductase (A-specific), EC 1.3.1.0
   11-methyl-trans-dodec-2-enoyl-ACP + NADH + H+ -> 11-methyl-dodecanoyl-ACP + NAD  (cytosol)
   Genes: peg_1397

164. 11-methyl-dodecanoyl-ACP:malonyl-[acyl-carrier-protein] C-acyltransferase (decarboxylating), EC 2.3.1.0
   11-methyl-dodecanoyl-ACP + Malonyl-acyl-carrierprotein- + H+ -> 13-methyl-3-oxo-tetra-decanoyl-ACP + ACP + CO2  (cytosol)
   Genes: peg_495 or peg_1387 or peg_1391

165. 13-methyl-3-oxo-tetra-decanoyl-ACP:NADP+ oxidoreductase, EC 1.1.1.0
   NADPH + 13-methyl-3-oxo-tetra-decanoyl-ACP + H+ <-> NADP + 13-methyl-3-hydroxy-tetra-decanoyl-ACP  (cytosol)
   Genes: peg_1390

166. 13-methyl-3-hydroxy-tetra-decanoyl-ACP hydro-lyase, EC 4.2.1.0
   13-methyl-3-hydroxy-tetra-decanoyl-ACP <-> H2O + 13-methyl-trans-tetra-dec-2-enoyl-ACP  (cytosol)
   Genes: peg_1393 or peg_1386

167. 13-methyl-trans-tetra-dec-2-enoyl-ACP:NAD+ oxidoreductase (A-specific), EC 1.3.1.0
   NADH + H+ + 13-methyl-trans-tetra-dec-2-enoyl-ACP -> NAD + 13-methyl-tetra-decanoyl-ACP  (cytosol)
   Genes: peg_1397

168. 13-methyl-tetra-decanoyl-ACP:malonyl-[acyl-carrier-protein] C-acyltransferase (decarboxylating), EC 2.3.1.0
   Malonyl-acyl-carrierprotein- + H+ + 13-methyl-tetra-decanoyl-ACP -> 15-methyl-3-oxo-hexa-decanoyl-ACP + ACP + CO2  (cytosol)
   Genes: peg_495 or peg_1387 or peg_1391

169. 15-methyl-3-oxo-hexa-decanoyl-ACP:NADP+ oxidoreductase, EC 1.1.1.0
   15-methyl-3-oxo-hexa-decanoyl-ACP + NADPH + H+ <-> NADP + 15-methyl-3-hydroxy-hexa-decanoyl-ACP  (cytosol)
   Genes: peg_1390

170. 15-methyl-3-hydroxy-hexa-decanoyl-ACP hydro-lyase, EC 4.2.1.0
   15-methyl-3-hydroxy-hexa-decanoyl-ACP <-> 15-methyl-trans-hexa-dec-2-enoyl-ACP + H2O  (cytosol)
   Genes: peg_1393 or peg_1386

171. 15-methyl-trans-hexa-dec-2-enoyl-ACP:NAD+ oxidoreductase (A-specific), EC 1.3.1.0
   15-methyl-trans-hexa-dec-2-enoyl-ACP + NADH + H+ -> NAD + 15-methyl-hexa-decanoyl-ACP  (cytosol)
   Genes: peg_1397

172. 4-methyl-3-oxo-hexanoyl-ACP:NADP+ oxidoreductase, EC 1.1.1.0
   4-methyl-3-oxo-hexanoyl-ACP + NADPH + H+ <-> NADP + 4-methyl-3-hydroxy-hexanoyl-ACP  (cytosol)
   Genes: peg_1390

173. 4-methyl-3-hydroxy-hexanoyl-ACP hydro-lyase, EC 4.2.1.0
   4-methyl-3-hydroxy-hexanoyl-ACP <-> 4-methyl-trans-hex-2-enoyl-ACP + H2O  (cytosol)
   Genes: peg_1393 or peg_1386

174. 4-methyl-trans-hex-2-enoyl-ACP:NAD+ oxidoreductase (A-specific), EC 1.3.1.0
   NADH + H+ + 4-methyl-trans-hex-2-enoyl-ACP -> 4-methyl-hexanoyl-ACP + NAD  (cytosol)
   Genes: peg_1397

175. 4-methyl-hexanoyl-ACP:malonyl-[acyl-carrier-protein] C-acyltransferase (decarboxylating), EC 2.3.1.0
   4-methyl-hexanoyl-ACP + Malonyl-acyl-carrierprotein- + H+ -> ACP + 6-methyl-3-oxo-octanoyl-ACP + CO2  (cytosol)
   Genes: peg_495 or peg_1387 or peg_1391

176. 6-methyl-3-oxo-octanoyl-ACP:NADP+ oxidoreductase, EC 1.1.1.0
   NADPH + H+ + 6-methyl-3-oxo-octanoyl-ACP <-> NADP + 6-methyl-3-hydroxy-octanoyl-ACP  (cytosol)
   Genes: peg_1390

177. 6-methyl-3-hydroxy-octanoyl-ACP hydro-lyase, EC 4.2.1.0
   6-methyl-3-hydroxy-octanoyl-ACP <-> 6-methyl-trans-oct-2-enoyl-ACP + H2O  (cytosol)
   Genes: peg_1393 or peg_1386

178. 6-methyl-trans-oct-2-enoyl-ACP:NAD+ oxidoreductase (A-specific), EC 1.3.1.0
   6-methyl-trans-oct-2-enoyl-ACP + NADH + H+ -> 6-methyl-octanoyl-ACP + NAD  (cytosol)
   Genes: peg_1397

179. 6-methyl-octanoyl-ACP:malonyl-[acyl-carrier-protein] C-acyltransferase (decarboxylating), EC 2.3.1.0
   6-methyl-octanoyl-ACP + Malonyl-acyl-carrierprotein- + H+ -> ACP + 8-methyl-3-oxo-decanoyl-ACP + CO2  (cytosol)
   Genes: peg_495 or peg_1387 or peg_1391

180. 8-methyl-3-oxo-decanoyl-ACP:NADP+ oxidoreductase, EC 1.1.1.0
   NADPH + H+ + 8-methyl-3-oxo-decanoyl-ACP <-> NADP + 8-methyl-3-hydroxy-decanoyl-ACP  (cytosol)
   Genes: peg_1390

181. 8-methyl-3-hydroxy-decanoyl-ACP hydro-lyase, EC 4.2.1.0
   8-methyl-3-hydroxy-decanoyl-ACP <-> 8-methyl-trans-dec-2-enoyl-ACP + H2O  (cytosol)
   Genes: peg_1393 or peg_1386

182. 8-methyl-trans-dec-2-enoyl-ACP:NAD+ oxidoreductase (A-specific), EC 1.3.1.0
   8-methyl-trans-dec-2-enoyl-ACP + NADH + H+ -> 8-methyl-decanoyl-ACP + NAD  (cytosol)
   Genes: peg_1397

183. 8-methyl-decanoyl-ACP:malonyl-[acyl-carrier-protein] C-acyltransferase (decarboxylating), EC 2.3.1.0
   8-methyl-decanoyl-ACP + Malonyl-acyl-carrierprotein- + H+ -> ACP + CO2 + 10-methyl-3-oxo-dodecanoyl-ACP  (cytosol)
   Genes: peg_495 or peg_1387 or peg_1391

184. 10-methyl-3-oxo-dodecanoyl-ACP:NADP+ oxidoreductase, EC 1.1.1.0
   NADPH + H+ + 10-methyl-3-oxo-dodecanoyl-ACP <-> 10-methyl-3-hydroxy-dodecanoyl-ACP + NADP  (cytosol)
   Genes: peg_1390

185. 10-methyl-3-hydroxy-dodecanoyl-ACP hydro-lyase, EC 4.2.1.0
   10-methyl-3-hydroxy-dodecanoyl-ACP <-> 10-methyl-trans-dodec-2-enoyl-ACP + H2O  (cytosol)
   Genes: peg_1393 or peg_1386

186. 10-methyl-trans-dodec-2-enoyl-ACP:NAD+ oxidoreductase (A-specific), EC 1.3.1.0
   NADH + H+ + 10-methyl-trans-dodec-2-enoyl-ACP -> NAD + 10-methyl-dodecanoyl-ACP  (cytosol)
   Genes: peg_1397

187. 10-methyl-dodecanoyl-ACP:malonyl-[acyl-carrier-protein] C-acyltransferase (decarboxylating), EC 2.3.1.0
   Malonyl-acyl-carrierprotein- + H+ + 10-methyl-dodecanoyl-ACP -> 12-methyl-3-oxo-tetra-decanoyl-ACP + ACP + CO2  (cytosol)
   Genes: peg_495 or peg_1387 or peg_1391

188. 12-methyl-3-oxo-tetra-decanoyl-ACP:NADP+ oxidoreductase, EC 1.1.1.0
   12-methyl-3-oxo-tetra-decanoyl-ACP + NADPH + H+ <-> NADP + 12-methyl-3-hydroxy-tetra-decanoyl-ACP  (cytosol)
   Genes: peg_1390

189. 12-methyl-3-hydroxy-tetra-decanoyl-ACP hydro-lyase, EC 4.2.1.0
   12-methyl-3-hydroxy-tetra-decanoyl-ACP <-> 12-methyl-trans-tetra-dec-2-enoyl-ACP + H2O  (cytosol)
   Genes: peg_1393 or peg_1386

190. 12-methyl-trans-tetra-dec-2-enoyl-ACP:NAD+ oxidoreductase (A-specific), EC 1.3.1.0
   12-methyl-trans-tetra-dec-2-enoyl-ACP + NADH + H+ -> 12-methyl-tetra-decanoyl-ACP + NAD  (cytosol)
   Genes: peg_1397

191. 12-methyl-tetra-decanoyl-ACP:malonyl-[acyl-carrier-protein] C-acyltransferase (decarboxylating), EC 2.3.1.0
   Malonyl-acyl-carrierprotein- + 12-methyl-tetra-decanoyl-ACP + H+ -> 14-methyl-3-oxo-hexa-decanoyl-ACP + ACP + CO2  (cytosol)
   Genes: peg_495 or peg_1387 or peg_1391

192. 14-methyl-3-oxo-hexa-decanoyl-ACP:NADP+ oxidoreductase, EC 1.1.1.0
   14-methyl-3-oxo-hexa-decanoyl-ACP + NADPH + H+ <-> NADP + 14-methyl-3-hydroxy-hexa-decanoyl-ACP  (cytosol)
   Genes: peg_1390

193. 14-methyl-3-hydroxy-hexa-decanoyl-ACP hydro-lyase, EC 4.2.1.0
   14-methyl-3-hydroxy-hexa-decanoyl-ACP <-> 14-methyl-trans-hexa-dec-2-enoyl-ACP + H2O  (cytosol)
   Genes: peg_1393 or peg_1386

194. 14-methyl-trans-hexa-dec-2-enoyl-ACP:NAD+ oxidoreductase (A-specific), EC 1.3.1.0
   14-methyl-trans-hexa-dec-2-enoyl-ACP + NADH + H+ -> NAD + 14-methyl-hexa-decanoyl-ACP  (cytosol)
   Genes: peg_1397

195. 1-octadecanoyl-sn-glycerol 3-phosphate O-acyltransferase (n-C18:0), EC 2.3.1.51
   Octadecanoyl-ACP + 1-octadecanoyl-sn-glycerol 3-phosphate -> 1,2-dioctadecanoyl-sn-glycerol 3-phosphate + ACP  (cytosol)
   Genes: peg_1717

196. glycerol-3-phosphate acyltransferase (C16:1), EC 2.3.1.15
   Hexadecenoyl-ACP + Glycerol-3-phosphate -> 1-hexadec-9-enoyl-sn-glycerol 3-phosphate + ACP  (cytosol)
   Genes: peg_1353 and peg_1528

197. 1-hexadec-7-enoyl-sn-glycerol 3-phosphate O-acyltransferase (n-C16:1), EC 2.3.1.51
   1-hexadec-9-enoyl-sn-glycerol 3-phosphate + Hexadecenoyl-ACP -> 1,2-dihexadec-9-enoyl-sn-glycerol 3-phosphate + ACP  (cytosol)
   Genes: peg_1717

198. diacylglycerol kinase (n-C16:1), EC 2.7.1.107
   ATP + 1,2-Diacyl-sn-glycerol dihexadec-9-enoyl <-> ADP + 1,2-dihexadec-9-enoyl-sn-glycerol 3-phosphate  (cytosol)
   Genes: peg_1637

199. CDP-diacylglycerol synthetase (n-C16:1), EC 2.7.7.41
   CTP + 1,2-dihexadec-9-enoyl-sn-glycerol 3-phosphate <-> CDP-1,2-dihexadec-9-enoylglycerol + PPi  (cytosol)
   Genes: peg_1707

200. glycerol-3-phosphate acyltransferase (C18:1), EC 2.3.1.15
   Octadecenoyl-ACP + Glycerol-3-phosphate -> 1-octadec-11-enoyl-sn-glycerol 3-phosphate + ACP  (cytosol)
   Genes: peg_1353 and peg_1528

201. 1-octadec-7-enoyl-sn-glycerol 3-phosphate O-acyltransferase (n-C18:1), EC 2.3.1.51
   Octadecenoyl-ACP + 1-octadec-11-enoyl-sn-glycerol 3-phosphate -> 1,2-dioctadec-11-enoyl-sn-glycerol 3-phosphate + ACP  (cytosol)
   Genes: peg_1717

202. CDP-diacylglycerol synthetase (n-C18:1), EC 2.7.7.41
   CTP + 1,2-dioctadec-11-enoyl-sn-glycerol 3-phosphate <-> PPi + CDP-1,2-dioctadec-11-enoylglycerol  (cytosol)
   Genes: peg_1707

203. diacylglycerol kinase (n-C18:1), EC 2.7.1.107
   ATP + 1,2-Diacyl-sn-glycerol dioctadec-11-enoyl <-> 1,2-dioctadec-11-enoyl-sn-glycerol 3-phosphate + ADP  (cytosol)
   Genes: peg_1637

204. glycerol-3-phosphate acyltransferase (C12:0), EC 2.3.1.15
   Glycerol-3-phosphate + Dodecanoyl-ACP -> ACP + 1-dodecanoyl-sn-glycerol 3-phosphate  (cytosol)
   Genes: peg_1353 and peg_1528

205. 1-tetradecanoyl-sn-glycerol 3-phosphate O-acyltransferase (n-C12:0), EC 2.3.1.51
   Dodecanoyl-ACP + 1-dodecanoyl-sn-glycerol 3-phosphate -> ACP + 1,2-didodecanoyl-sn-glycerol 3-phosphate  (cytosol)
   Genes: peg_1717

206. diacylglycerol kinase (n-C12:0), EC 2.7.1.107
   ATP + 1,2-Diacyl-sn-glycerol didodecanoyl <-> ADP + 1,2-didodecanoyl-sn-glycerol 3-phosphate  (cytosol)
   Genes: peg_1637

207. CDP-diacylglycerol synthetase (n-C12:0), EC 2.7.7.41
   CTP + 1,2-didodecanoyl-sn-glycerol 3-phosphate <-> CDP-1,2-didodecanoylglycerol + PPi  (cytosol)
   Genes: peg_1707

208. glycerol-3-phosphate acyltransferase (C14:1), EC 2.3.1.15
   Glycerol-3-phosphate + Tetradecenoyl-ACP -> 1-tetradec-7-enoyl-sn-glycerol 3-phosphate + ACP  (cytosol)
   Genes: peg_1353 and peg_1528

209. 1-tetradec-7-enoyl-sn-glycerol 3-phosphate O-acyltransferase (n-C14:1), EC 2.3.1.51
   1-tetradec-7-enoyl-sn-glycerol 3-phosphate + Tetradecenoyl-ACP -> 1,2-ditetradec-7-enoyl-sn-glycerol 3-phosphate + ACP  (cytosol)
   Genes: peg_1717

210. diacylglycerol kinase (n-C14:1), EC 2.7.1.107
   ATP + 1,2-Diacyl-sn-glycerol ditetradec-7-enoyl <-> 1,2-ditetradec-7-enoyl-sn-glycerol 3-phosphate + ADP  (cytosol)
   Genes: peg_1637

211. CDP-diacylglycerol synthetase (n-C14:1), EC 2.7.7.41
   CTP + 1,2-ditetradec-7-enoyl-sn-glycerol 3-phosphate <-> CDP-1,2-ditetradec-7-enoylglycerol + PPi  (cytosol)
   Genes: peg_1707

212. glycerol-3-phosphate acyltransferase (C14:0), EC 2.3.1.15
   Glycerol-3-phosphate + Myristoyl-ACP -> 1-tetradecanoyl-sn-glycerol 3-phosphate + ACP  (cytosol)
   Genes: peg_1353 and peg_1528

213. glycerol-3-phosphate acyltransferase (C16:0), EC 2.3.1.15
   Glycerol-3-phosphate + Palmitoyl-ACP -> 1-hexadecanoyl-sn-glycerol 3-phosphate + ACP  (cytosol)
   Genes: peg_1353 and peg_1528

214. 1-hexadecanoyl-sn-glycerol 3-phosphate O-acyltransferase (n-C16:0), EC 2.3.1.51
   1-hexadecanoyl-sn-glycerol 3-phosphate + Palmitoyl-ACP -> ACP + 1,2-dihexadecanoyl-sn-glycerol 3-phosphate  (cytosol)
   Genes: peg_1717

215. diacylglycerol kinase (n-C16:0), EC 2.7.1.107
   1,2-Diacyl-sn-glycerol dihexadecanoyl + ATP <-> ADP + 1,2-dihexadecanoyl-sn-glycerol 3-phosphate  (cytosol)
   Genes: peg_1637

216. CDP-diacylglycerol synthetase (n-C16:0), EC 2.7.7.41
   CTP + 1,2-dihexadecanoyl-sn-glycerol 3-phosphate <-> CDP-1,2-dihexadecanoylglycerol + PPi  (cytosol)
   Genes: peg_1707

217. palmitoyl-1-acylglycerol-3-phosphate O-acyltransferase, EC 2.3.1.51
   Palmitoyl-CoA + 1-hexadecanoyl-sn-glycerol 3-phosphate -> CoA + 1,2-dihexadecanoyl-sn-glycerol 3-phosphate  (cytosol)
   Genes: peg_1717

218. palmitoyl-glycerol-3-phosphate O-acyltransferase, EC 2.3.1.15
   Palmitoyl-CoA + Glycerol-3-phosphate -> CoA + 1-hexadecanoyl-sn-glycerol 3-phosphate  (cytosol)
   Genes: peg_1353 and peg_1528

219. Maltodextrin glucosidase (dextrin)
   Dextrin + 5 H2O -> 6 D-Glucose  (cytosol)
   Genes: peg_154 or peg_140 or peg_2956

220. rxn00574
   Nitrate + 2 H+ -> Nitrite + H2O  (cytosol)
   Genes: none (spontaneous)

221. guanylate kinase (GMP:dATP)
   GMP + dATP <-> GDP + dADP  (cytosol)
   Genes: peg_1338 or peg_732

222. Dihydrolipoamide:NAD+ oxidoreductase, EC 1.8.1.4
   Dihydrolipoamide + NAD <-> Lipoamide + NADH + H+  (cytosol)
   Genes: peg_1790

223. TECA4S
   30 UDP-N-acetyl-D-galactosamine + 30 UDP-glucose + H2O <-> tcam + 30 UDP + 30 UMP  (cytosol)
   Genes: INITIAL

224. CDP-glycerol:poly(glycerophosphate) glycerophosphotransferase, EC 2.7.8.12
   N-Acetyl-beta-D-mannosaminyl-1,4-N-acetyl-D- glucosaminyldiphosphoundecaprenol + 45 CDPglycerol <-> 45 CMP + Prenol-45n teichoic acid  (cytosol)
   Genes: peg_1645

225. Poly(glycerol-phosphate) alpha-glucosyltransferase, EC 2.4.1.52
   Prenol-45n teichoic acid + 45 UDP-glucose <-> Prenol-45n teichoic acid-glucose substituted + 45 UDP  (cytosol)
   Genes: peg_1088 or peg_1087 or peg_2341 or peg_2340 or peg_2073 or peg_1081

226. D-alanine-poly(phosphoribitol) ligase, EC 6.1.1.13
   45 ATP + 45 D-Alanine + Prenol-45n teichoic acid -> 45 AMP + 45 PPi + Prenol-45n teichoic acid-alanine substituted  (cytosol)
   Genes: peg_1680 and peg_1679 and peg_1678 and peg_1677

227. PPTT, EC 2.5.1.-, 2.5.1.33
   Isopentenyldiphosphate + pendp -> PPi + all-trans-Hexaprenyl diphosphate  (cytosol)
   Genes: peg_888 or peg_1329 or peg_941 or peg_887

228. trans-hexaprenyltranstransferase, EC 2.5.1.-, 2.5.1.30
   Isopentenyldiphosphate + all-trans-Hexaprenyl diphosphate -> all-trans-Heptaprenyl diphosphate + PPi  (cytosol)
   Genes: peg_1329 or peg_941

229. rxn12008, EC 2.5.1.-
   all-trans-Heptaprenyl diphosphate + Isopentenyldiphosphate -> Farnesylfarnesylgeraniol + PPi  (cytosol)
   Genes: peg_1329

230. 2-Acetolactate carboxy-lyase, EC 4.1.1.5
   ALCTT + H+ -> ACTN + CO2  (cytosol)
   Genes: peg_1689

231. Undecaprenyl-diphospho-N-acetylmuramoyl-(N-acetylglucosamine)-, EC 6.3.1.2
   ATP + Undecaprenyl-diphospho-N-acetylmuramoyl-(N-acetylglucosamine)-L-alanyl-D-glutamyl-L-lysyl-D-alanyl-D-alanine + NH3 -> Undecaprenyl-diphospho-N-acetylmuramoyl-(N-acetylglucosamine)-L-alanyl-D-glutaminyl-L-lysyl-D-alanyl-D-alanine + Phosphate + ADP + H+  (cytosol)
   Genes: peg_1311

232. Undecaprenyl-diphospho-N-acetylmuramoyl-(N-acetylglucosamine)-, EC 6.3.1.2
   Undecaprenyl-diphospho-N-acetylmuramoyl--N-acetylglucosamine-L-ala-D-glu-meso-2-6-diaminopimeloyl-D-ala-D-ala + ATP + NH3 -> Phosphate + ADP + H+ + Undecaprenyl-diphospho-N-acetylmuramoyl-(N-acetylglucosamine)-L-alanyl-D-glutaminyl-meso-2,6-diaminopimeloyl-D-alanyl-D-alanine  (cytosol)
   Genes: peg_1311

233. 3-Oxooctodecanoyl-ACP:malonyl-[acyl-carrier-protein] C-acyltransferase (decarboxylating), EC 2.3.1.0
   hexadecanoyl-acp + Malonyl-acyl-carrierprotein- + H+ -> 3-Oxooctodecanoyl-ACP + ACP + CO2  (cytosol)
   Genes: peg_495 or peg_1387 or peg_1391

234. 3-Hydroxyoctodecanoyl-ACP:NADP+ oxidoreductase, EC 1.1.1.0
   3-Oxooctodecanoyl-ACP + NADPH + H+ <-> NADP + 3-Hydroxyoctodecanoyl-ACP  (cytosol)
   Genes: peg_1390

235. trans-Octodec-2-enoyl-ACP hydro-lyase, EC 4.2.1.0
   3-Hydroxyoctodecanoyl-ACP <-> H2O + trans-Octodec-2-enoyl-ACP  (cytosol)
   Genes: peg_1393 or peg_1386

236. trans-Octodec-2-enoyl-ACP:NAD+ oxidoreductase (A-specific), EC 1.3.1.0
   NADH + H+ + trans-Octodec-2-enoyl-ACP -> Octodecanoyl-ACP + NAD  (cytosol)
   Genes: peg_1397

237. rxn04133
   5-Hydroxyisourate + H2O -> (S)(+)-Allantoin_C4H6N4O3 + CO2  (cytosol)
   Genes: none (spontaneous)

238. rxn04132
   5-Hydroxyisourate + H2O -> (R)-Allantoin + CO2  (cytosol)
   Genes: none (spontaneous)

239. NCAIR synthetase and NCAIR mutase
   ATP + H2CO3 + AIR -> Phosphate + 5'-Phosphoribosyl-4-carboxy-5-aminoimidazole + ADP + H+  (cytosol)
   Genes: peg_947 or peg_2249 or peg_2248

240. 2-Acetolactate pyruvate-lyase (carboxylating), EC 2.2.1.6
   TPP + ALCTT <-> 2-Hydroxyethyl-ThPP + Pyruvate  (cytosol)
   Genes: peg_843

241. DNA synthesis
   0.6692 dGTP + 0.884 dATP + 0.8807 TTP + 0.6684 dCTP <-> DNA + 3.1023 PPi  (cytosol)
   Genes: peg_12 or peg_1253 or peg_1341 or peg_5 or peg_6 or peg_1356 or peg_1576 or peg_1773 or peg_8 or peg_592 or peg_1 or peg_598 or peg_2 or peg_948 or peg_949 or peg_1558 or peg_1569 or peg_1568 or peg_1534 or peg_1632 or peg_1704 or peg_1527 or peg_1526

242. mRNA synthesis
   0.7706 ATP + 0.6331 UTP + 0.5853 CTP + 0.9496 GTP <-> mRNA + 2.9386 PPi  (cytosol)
   Genes: peg_1363 and peg_1554 and peg_1631 and peg_30 and peg_1355 and peg_31 and peg_851 and peg_884 and peg_852 and peg_1811 and peg_1836 and peg_3008 and peg_1702

243. aminopeptidase
   H2O + gly-pro-L -> Glycine + H+ + L-Proline  (cytosol)
   Genes: peg_1322 or peg_209

244. Citrate oxaloacetate-lyase ((pro-3S)-CH2COO- -->acetate), EC 4.1.3.6
   Citrate <-> Acetate + Oxaloacetate  (cytosol)
   Genes: peg_922 and peg_923

245. NAD kinase (dTTP), EC 2.7.1.23
   NAD + TTP <-> NADP + dTDP  (cytosol)
   Genes: peg_1846

246. Acetyl-CoA:maltose O-acetyltransferase, EC 2.3.1.79
   Acetyl-CoA + Maltose -> CoA + Acetyl-maltose  (cytosol)
   Genes: peg_2889

247. aldehyde dehydrogenase (glyoxylate, NAD)
   NAD + H2O + Glyoxalate <-> Oxalate + NADH + 2 H+  (cytosol)
   Genes: peg_38

248. hydrogen peroxide reductase (thioredoxin), EC 1.11.1.-
   trdrd + H2O2 -> trdox + 2 H2O  (cytosol)
   Genes: peg_1890 or peg_2791 or peg_191

249. isohexadecanoyl-lipoteichoic acid synthesis (n=24), linked, unsubstituted, EC 2.7.8.12
   24 CDPglycerol + Diglucosyl-1,2 diisohexadecanoylglycerol <-> 24 CMP + Isohexadecanoyllipoteichoic acid (n=24), linked, unsubstituted  (cytosol)
   Genes: peg_220

250. isohexadecanoyl-lipoteichoic acid synthesis (n=24), linked, N-acetylglucosamine substituted, EC 2.7.8.-
   24 UDP-N-acetylglucosamine + Isohexadecanoyllipoteichoic acid (n=24), linked, unsubstituted <-> 24 UDP + Isohexadecanoyllipoteichoic acid (n=24), linked, N-acetyl-D-glucosamine  (cytosol)
   Genes: peg_619

251. isohexadecanoyl-lipoteichoic acid synthesis (n=24), linked, glucose substituted, EC 2.4.1.52
   24 UDP-glucose + Isohexadecanoyllipoteichoic acid (n=24), linked, unsubstituted <-> Isohexadecanoyllipoteichoic acid (n=24), linked, glucose substituted + 24 UDP  (cytosol)
   Genes: peg_1088 or peg_1087 or peg_2341 or peg_2340 or peg_2073 or peg_1081

252. isohexadecanoyl-lipoteichoic acid synthesis (n=24), unlinked, D-alanine substituted
   24 ATP + 24 D-Alanine + Isohexadecanoyllipoteichoic acid (n=24), linked, unsubstituted -> 24 AMP + 24 PPi + Isohexadecanoyllipoteichoic acid (n=24), linked, D-alanine substituted  (cytosol)
   Genes: peg_1677

253. anteisopentadecanoyl-lipoteichoic acid synthesis (n=24), linked, unsubstituted, EC 2.7.8.12
   Diglucosyl-1,2 dianteisopentadecanoylglycerol + 24 CDPglycerol <-> 24 CMP + Anteisopentadecanoyllipoteichoic acid (n=24), linked, unsubstituted  (cytosol)
   Genes: peg_220

254. anteisopentadecanoyl-lipoteichoic acid synthesis (n=24), linked, N-acetylglucosamine substituted, EC 2.7.8.-
   24 UDP-N-acetylglucosamine + Anteisopentadecanoyllipoteichoic acid (n=24), linked, unsubstituted <-> 24 UDP + Anteisopentadecanoyllipoteichoic acid (n=24), linked, N-acetyl-D-glucosamine  (cytosol)
   Genes: peg_619

255. anteisopentadecanoyl-lipoteichoic acid synthesis (n=24), linked, glucose substituted, EC 2.4.1.52
   24 UDP-glucose + Anteisopentadecanoyllipoteichoic acid (n=24), linked, unsubstituted <-> Anteisopentadecanoyllipoteichoic acid (n=24), linked, glucose substituted + 24 UDP  (cytosol)
   Genes: peg_1088 or peg_1087 or peg_2341 or peg_2340 or peg_2073 or peg_1081

256. anteisopentadecanoyl-lipoteichoic acid synthesis (n=24), unlinked, D-alanine substituted
   24 ATP + 24 D-Alanine + H+ + Anteisopentadecanoyllipoteichoic acid (n=24), linked, unsubstituted -> 24 AMP + Anteisopentadecanoyllipoteichoic acid (n=24), linked, D-alanine substituted + 24 PPi  (cytosol)
   Genes: peg_1677

257. isopentadecanoyl-lipoteichoic acid synthesis (n=24), linked, unsubstituted, EC 2.7.8.12
   24 CDPglycerol + Diglucosyl-1,2 diisopentadecanoylglycerol <-> Isopentadecanoyllipoteichoic acid (n=24), linked, unsubstituted + 24 CMP  (cytosol)
   Genes: peg_220

258. isopentadecanoyl-lipoteichoic acid synthesis (n=24), linked, N-acetylglucosamine substituted, EC 2.7.8.-
   Isopentadecanoyllipoteichoic acid (n=24), linked, unsubstituted + 24 UDP-N-acetylglucosamine <-> Isopentadecanoyllipoteichoic acid (n=24), linked, N-acetyl-D-glucosamine + 24 UDP  (cytosol)
   Genes: peg_619

259. isopentadecanoyl-lipoteichoic acid synthesis (n=24), linked, glucose substituted, EC 2.4.1.52
   Isopentadecanoyllipoteichoic acid (n=24), linked, unsubstituted + 24 UDP-glucose <-> 24 UDP + Isopentadecanoyllipoteichoic acid (n=24), linked, glucose substituted  (cytosol)
   Genes: peg_1088 or peg_1087 or peg_2341 or peg_2340 or peg_2073 or peg_1081

260. isopentadecanoyl-lipoteichoic acid synthesis (n=24), unlinked, D-alanine substituted
   Isopentadecanoyllipoteichoic acid (n=24), linked, unsubstituted + 24 ATP + 24 D-Alanine -> Isopentadecanoyllipoteichoic acid (n=24), linked, D-alanine substituted + 24 AMP + 24 PPi  (cytosol)
   Genes: peg_1677

261. isotetradecanoyl-lipoteichoic acid synthesis (n=24), linked, unsubstituted, EC 2.7.8.12
   Diglucosyl-1,2 diisotetradecanoylglycerol + 24 CDPglycerol <-> Isotetradecanoyllipoteichoic acid (n=24), linked, unsubstituted + 24 CMP  (cytosol)
   Genes: peg_220

262. isotetradecanoyl-lipoteichoic acid synthesis (n=24), linked, N-acetylglucosamine substituted, EC 2.7.8.-
   24 UDP-N-acetylglucosamine + Isotetradecanoyllipoteichoic acid (n=24), linked, unsubstituted <-> 24 UDP + Isotetradecanoyllipoteichoic acid (n=24), linked, N-acetyl-D-glucosamine  (cytosol)
   Genes: peg_619

263. isotetradecanoyl-lipoteichoic acid synthesis (n=24), linked, glucose substituted, EC 2.4.1.52
   Isotetradecanoyllipoteichoic acid (n=24), linked, unsubstituted + 24 UDP-glucose <-> 24 UDP + Isotetradecanoyllipoteichoic acid (n=24), linked, glucose substituted  (cytosol)
   Genes: peg_1088 or peg_1087 or peg_2341 or peg_2340 or peg_2073 or peg_1081

264. isotetradecanoyl-lipoteichoic acid synthesis (n=24), unlinked, D-alanine substituted
   24 ATP + 24 D-Alanine + Isotetradecanoyllipoteichoic acid (n=24), linked, unsubstituted -> 24 AMP + 24 PPi + Isotetradecanoyllipoteichoic acid (n=24), linked, D-alanine substituted  (cytosol)
   Genes: peg_1677

265. adenylate kinase (Inorganic triphosphate)
   AMP + Triphosphate + H+ <-> ADP + PPi  (cytosol)
   Genes: peg_879

266. myristoyl-lipoteichoic acid synthesis (n=24), linked, unsubstituted, EC 2.7.8.12
   Diglucosyl-1,2 dimyristoylglycerol + 24 CDPglycerol <-> 24 CMP + Myristoyllipoteichoic acid (n=24), linked, unsubstituted  (cytosol)
   Genes: peg_220

267. myristoyl-lipoteichoic acid synthesis (n=24), unlinked, D-alanine substituted
   24 ATP + 24 D-Alanine + Myristoyllipoteichoic acid (n=24), linked, unsubstituted -> 24 AMP + 2 H+ + 24 PPi + Myristoyllipoteichoic acid (n=24), linked, D-alanine substituted  (cytosol)
   Genes: peg_1677

268. myristoyl-lipoteichoic acid synthesis (n=24), linked, N-acetylglucosamine substituted, EC 2.7.8.-
   24 UDP-N-acetylglucosamine + Myristoyllipoteichoic acid (n=24), linked, unsubstituted <-> 24 UDP + Myristoyllipoteichoic acid (n=24), linked, N-acetyl-D-glucosamine  (cytosol)
   Genes: peg_619

269. myristoyl-lipoteichoic acid synthesis (n=24), linked, glucose substituted, EC 2.4.1.52
   24 UDP-glucose + Myristoyllipoteichoic acid (n=24), linked, unsubstituted <-> Myristoyllipoteichoic acid (n=24), linked, glucose substituted + 24 UDP  (cytosol)
   Genes: peg_1088 or peg_1087 or peg_2341 or peg_2340 or peg_2073 or peg_1081

270. palmitoyl-lipoteichoic acid synthesis (n=24), linked, unsubstituted, EC 2.7.8.12
   Diglucosyl-1,2 dipalmitoylglycerol + 24 CDPglycerol <-> 24 CMP + Palmitoyllipoteichoic acid (n=24), linked, unsubstituted  (cytosol)
   Genes: peg_220

271. palmitoyl-lipoteichoic acid synthesis (n=24), unlinked, D-alanine substituted
   24 ATP + 24 D-Alanine + Palmitoyllipoteichoic acid (n=24), linked, unsubstituted -> 24 AMP + 24 PPi + Palmitoyllipoteichoic acid (n=24), linked, D-alanine substituted  (cytosol)
   Genes: peg_1677

272. palmitoyl-lipoteichoic acid synthesis (n=24), linked, N-acetylglucosamine substituted, EC 2.7.8.-
   24 UDP-N-acetylglucosamine + Palmitoyllipoteichoic acid (n=24), linked, unsubstituted <-> 24 UDP + Palmitoyllipoteichoic acid (n=24), linked, N-acetyl-D-glucosamine  (cytosol)
   Genes: peg_619

273. palmitoyl-lipoteichoic acid synthesis (n=24), linked, glucose substituted, EC 2.4.1.52
   24 UDP-glucose + Palmitoyllipoteichoic acid (n=24), linked, unsubstituted <-> Palmitoyllipoteichoic acid (n=24), linked, glucose substituted + 24 UDP  (cytosol)
   Genes: peg_1088 or peg_1087 or peg_2341 or peg_2340 or peg_2073 or peg_1081

274. anteisoheptadecanoyl-UDP-glucosyltransferase (monoglucosyl)
   1,2-Dianteisoheptadecanoyl-sn-glycerol + UDP-glucose <-> UDP + Monoglucosyl-1,2 dianteisoheptadecanoylglycerol  (cytosol)
   Genes: INITIAL

275. anteisoheptadecanoyl-UDP-glucosyltransferase (diglucosyl)
   UDP-glucose + Monoglucosyl-1,2 dianteisoheptadecanoylglycerol <-> UDP + Diglucosyl-1,2 dianteisoheptadecanoylglycerol  (cytosol)
   Genes: INITIAL

276. anteisoheptadecanoyl-lipoteichoic acid synthesis (n=24), linked, unsubstituted, EC 2.7.8.12
   24 CDPglycerol + Diglucosyl-1,2 dianteisoheptadecanoylglycerol <-> 24 CMP + Anteisoheptadecanoyllipoteichoic acid (n=24), linked, unsubstituted  (cytosol)
   Genes: peg_220

277. anteisoheptadecanoyl-lipoteichoic acid synthesis (n=24), linked, N-acetylglucosamine substituted, EC 2.7.8.-
   24 UDP-N-acetylglucosamine + Anteisoheptadecanoyllipoteichoic acid (n=24), linked, unsubstituted <-> 24 UDP + Anteisoheptadecanoyllipoteichoic acid (n=24), linked, N-acetyl-D-glucosamine  (cytosol)
   Genes: peg_619

278. anteisoheptadecanoyl-lipoteichoic acid synthesis (n=24), linked, glucose substituted, EC 2.4.1.52
   Anteisoheptadecanoyllipoteichoic acid (n=24), linked, unsubstituted + 24 UDP-glucose <-> 24 UDP + Anteisoheptadecanoyllipoteichoic acid (n=24), linked, glucose substituted  (cytosol)
   Genes: peg_1088 or peg_1087 or peg_2341 or peg_2340 or peg_2073 or peg_1081

279. anteisoheptadecanoyl-lipoteichoic acid synthesis (n=24), unlinked, D-alanine substituted
   24 ATP + 24 D-Alanine + Anteisoheptadecanoyllipoteichoic acid (n=24), linked, unsubstituted -> 24 AMP + 24 PPi + Anteisoheptadecanoyllipoteichoic acid (n=24), linked, D-alanine substituted  (cytosol)
   Genes: peg_1677

280. isoheptadecanoyl-UDP-glucosyltransferase (monoglucosyl)
   1,2-Diisoheptadecanoyl-sn-glycerol + UDP-glucose <-> UDP + Monoglucosyl-1,2 diisoheptadecanoylglycerol  (cytosol)
   Genes: INITIAL

281. isoheptadecanoyl-UDP-glucosyltransferase (diglucosyl)
   Monoglucosyl-1,2 diisoheptadecanoylglycerol + UDP-glucose <-> UDP + Diglucosyl-1,2 diisoheptadecanoylglycerol  (cytosol)
   Genes: INITIAL

282. isoheptadecanoyl-lipoteichoic acid synthesis (n=24), linked, unsubstituted, EC 2.7.8.12
   Diglucosyl-1,2 diisoheptadecanoylglycerol + 24 CDPglycerol <-> 24 CMP + Isoheptadecanoyllipoteichoic acid (n=24), linked, unsubstituted  (cytosol)
   Genes: peg_220

283. isoheptadecanoyl-lipoteichoic acid synthesis (n=24), linked, N-acetylglucosamine substituted, EC 2.7.8.-
   24 UDP-N-acetylglucosamine + Isoheptadecanoyllipoteichoic acid (n=24), linked, unsubstituted <-> 24 UDP + Isoheptadecanoyllipoteichoic acid (n=24), linked, N-acetyl-D-glucosamine  (cytosol)
   Genes: peg_619

284. isoheptadecanoyl-lipoteichoic acid synthesis (n=24), unlinked, D-alanine substituted
   24 ATP + 24 D-Alanine + Isoheptadecanoyllipoteichoic acid (n=24), linked, unsubstituted -> 24 AMP + Isoheptadecanoyllipoteichoic acid (n=24), linked, D-alanine substituted + 24 PPi  (cytosol)
   Genes: peg_1677

285. isoheptadecanoyl-lipoteichoic acid synthesis (n=24), linked, glucose substituted, EC 2.4.1.52
   Isoheptadecanoyllipoteichoic acid (n=24), linked, unsubstituted + 24 UDP-glucose <-> 24 UDP + Isoheptadecanoyllipoteichoic acid (n=24), linked, glucose substituted  (cytosol)
   Genes: peg_1088 or peg_1087 or peg_2341 or peg_2340 or peg_2073 or peg_1081

286. stearoyl-UDP-glucosyltransferase (monoglucosyl)
   UDP-glucose + 1,2-Diacyl-sn-glycerol dioctadecanoyl <-> Monoglucosyl-1,2 distearoylglycerol + UDP  (cytosol)
   Genes: INITIAL

287. stearoyl-UDP-glucosyltransferase (diglucosyl)
   Monoglucosyl-1,2 distearoylglycerol + UDP-glucose <-> UDP + Diglucosyl-1,2 distearoylglycerol  (cytosol)
   Genes: INITIAL

288. stearoyl-lipoteichoic acid synthesis (n=24), linked, unsubstituted, EC 2.7.8.12
   24 CDPglycerol + Diglucosyl-1,2 distearoylglycerol <-> Stearoyllipoteichoic acid (n=24), linked, unsubstituted + 24 CMP  (cytosol)
   Genes: peg_220

289. stearoyl-lipoteichoic acid synthesis (n=24), unlinked, D-alanine substituted
   Stearoyllipoteichoic acid (n=24), linked, unsubstituted + 24 ATP + 24 D-Alanine -> 24 AMP + Stearoyllipoteichoic acid (n=24), linked, D-alanine substituted + 24 PPi  (cytosol)
   Genes: peg_1677

290. stearoyl-lipoteichoic acid synthesis (n=24), linked, glucose substituted, EC 2.4.1.52
   Stearoyllipoteichoic acid (n=24), linked, unsubstituted + 24 UDP-glucose <-> 24 UDP + Stearoyllipoteichoic acid (n=24), linked, glucose substituted  (cytosol)
   Genes: peg_1088 or peg_1087 or peg_2341 or peg_2340 or peg_2073 or peg_1081

291. stearoyl-lipoteichoic acid synthesis (n=24), linked, N-acetylglucosamine substituted, EC 2.7.8.-
   Stearoyllipoteichoic acid (n=24), linked, unsubstituted + 24 UDP-N-acetylglucosamine <-> 24 UDP + Stearoyllipoteichoic acid (n=24), linked, N-acetyl-D-glucosamine  (cytosol)
   Genes: peg_619

292. cpd00155 phosphorylase
   Phosphate + Glycogen + H+ <-> glycogen(n-1) + Glucose-1-phosphate  (cytosol)
   Genes: peg_22

293. glycogen synthase (ADPGlc), EC 2.4.1.21
   glycogen(n-1) + ADPglucose <-> Glycogen + ADP  (cytosol)
   Genes: peg_21

294. Acetyl-CoA:carbon-dioxide ligase (ADP-forming), EC 6.4.1.2
   Acetyl-CoA + Carboxybiotin-carboxyl-carrier protein <-> Malonyl-CoA + Holo-[carboxylase]  (cytosol)
   Genes: peg_1396 and peg_1395

295. biotin-carboxyl-carrier-protein:carbon-dioxide ligase (ADP-forming), EC 6.3.4.14
   ATP + H2CO3 + Holo-[carboxylase] <-> Phosphate + ADP + Carboxybiotin-carboxyl-carrier protein + H+  (cytosol)
   Genes: peg_1394 or peg_283 or peg_1392 or peg_303 or peg_722